# Cardiolipin Biosynthesis CL(10:0/14:0/i-15:0/25:0) (PW179385)

Organism: Homo sapiens
Category: Metabolic

## Description
Cardiolipin (CL) is an important component of the inner mitochondrial membrane where it constitutes about 20% of the total lipid composition. It is essential for the optimal function of numerous enzymes that are involved in mitochondrial energy metabolism (Wikipedia). Cardiolipin biosynthesis occurs mainly in the mitochondria, but there also exists an alternative synthesis route for CDP-diacylglycerol that takes place in the endoplasmic reticulum. This second route may supplement this pathway. All membrane-localized enzymes are coloured dark green in the image. First, dihydroxyacetone phosphate (or glycerone phosphate) from glycolysis is used by the cytosolic enzyme glycerol-3-phosphate dehydrogenase [NAD(+)] to synthesize sn-glycerol 3-phosphate. Second, the mitochondrial outer membrane enzyme glycerol-3-phosphate acyltransferase esterifies an acyl-group to the sn-1 position of sn-glycerol 3-phosphate to form 1-acyl-sn-glycerol 3-phosphate (lysophosphatidic acid or LPA). Third, the enzyme 1-acyl-sn-glycerol-3-phosphate acyltransferase converts LPA into phosphatidic acid (PA or 1,2-diacyl-sn-glycerol 3-phosphate) by esterifying an acyl-group to the sn-2 position of the glycerol backbone. PA is then transferred to the inner mitochondrial membrane to continue cardiolipin synthesis. Fourth, magnesium-dependent phosphatidate cytidylyltransferase catalyzes the conversion of PA into CDP-diacylglycerol. Fifth, CDP-diacylglycerol--glycerol-3-phosphate 3-phosphatidyltransferase synthesizes phosphatidylglycerophosphate (PGP). Sixth, phosphatidylglycerophosphatase and protein-tyrosine phosphatase dephosphorylates PGP to form phosphatidylglycerol (PG). Last, cardiolipin synthase catalyzes the synthesis of cardiolipin by transferring a phosphatidyl group from a second CDP-diacylglycerol to PG. It requires a divalent metal cation cofactor.

## Reactions among these elements
1. Dihydroxyacetone phosphate + NADH => Glycerol 3-phosphate + NAD; enzyme: Glycerol-3-phosphate dehydrogenase [NAD(+)], cytoplasmic (GPD1)
2. Decanoyl-CoA + Glycerol 3-phosphate => Coenzyme A + LysoPA(10:0/0:0); enzyme: Glycerol-3-phosphate acyltransferase (GPAM), glycerol-3-phosphate acyltransferase
3. LysoPA(10:0/0:0) + Tetradecanoyl-CoA  => Coenzyme A + PA(10:0/14:0); enzyme: 1-Acyl-sn-glycerol-3-phosphate acyltransferase epsilon

## Proteins
Glycerol-3-phosphate dehydrogenase [NAD(+)], cytoplasmic (GPD1, P21695); 1-Acyl-sn-glycerol-3-phosphate acyltransferase epsilon (AGPAT5, Q9NUQ2); Phosphatidate cytidylyltransferase 2 (CDS2, O95674); CDP-diacylglycerol--glycerol-3-phosphate 3-phosphatidyltransferase, mitochondrial (PGS1, Q32NB8); Phosphatidylglycerophosphatase and protein-tyrosine phosphatase 1 (PTPMT1, Q8WUK0); Cardiolipin synthase (CRLS1, Q9UJA2); Glycerol-3-phosphate acyltransferase

## Genes in the diagram
GPAM

## Metabolites
CDP-DG(10:0/14:0); Coenzyme A; Cytidine monophosphate; Cytidine triphosphate; Decanoyl-CoA; Dihydroxyacetone phosphate; Glycerol 3-phosphate; Hydrogen Ion; LysoPA(10:0/0:0); NAD; NADH; PA(10:0/14:0); PG(16:0/16:0); PGP(10:0/14:0); Phosphate; Pyrophosphate; Tetradecanoyl-CoA ; Water

## References
PMID 16678169, PMID 21173190, PMID 22409430, PMID 16460752